cerevisiaeMod1accoa (notblank/Sacaromises-B-and-C): Histidine metabolism
Organism: Saccharomyces cerevisiae S288C
12 reactions and 14 genes.
The model file names no subsystems; reactions are grouped by the subsystem or pathway that their identifiers have in BiGG, VMH, KEGG or MetaCyc, so a group may be only a fragment of its pathway.

- Allantoate + H2O <=> (-)-Ureidoglycolate + Urea in the cytosol. Allantoate amidinohydrolase  reversible (EC 3.5.3.4), encoded by DAL2.
- ATP + Alpha-D-Ribose 5-phosphate <=> AMP + H+ + 5-Phospho-alpha-D-ribose 1-diphosphate in the cytosol. Phosphoribosylpyrophosphate synthetase (EC 2.7.6.1), encoded by PRS2 or PRS5 or PRS4 or PRS3 or PRS1.
- ATP + 5-Phospho-alpha-D-ribose 1-diphosphate => Diphosphate + 1-(5-Phosphoribosyl)-ATP in the cytosol. ATP phosphoribosyltransferase (EC 2.4.2.17), encoded by HIS1.
- H2O + 1-(5-Phosphoribosyl)-ATP => H+ + Diphosphate + 1-(5-Phosphoribosyl)-AMP in the cytosol. Phosphoribosyl-ATP pyrophosphatase (EC 3.6.1.31), encoded by HIS4.
- H2O + 1-(5-Phosphoribosyl)-AMP => 1-(5-Phosphoribosyl)-5-[(5-phosphoribosylamino)methylideneamino]imidazole-4-carboxamide in the cytosol. Phosphoribosyl-AMP cyclohydrolase (EC 3.5.4.19), encoded by HIS4.
- 1-(5-Phosphoribosyl)-5-[(5-phosphoribosylamino)methylideneamino]imidazole-4-carboxamide => 5-[(5-phospho-1-deoxyribulos-1-ylamino)methylideneamino]-1-(5-phosphoribosyl)imidazole-4-carboxamide in the cytosol. 1-(5-phosphoribosyl)-5-[(5-phosphoribosylamino)methylideneamino)imidazole-4-carboxamide isomerase (EC 5.3.1.16), encoded by HIS6.
- L-Glutamine + 5-[(5-phospho-1-deoxyribulos-1-ylamino)methylideneamino]-1-(5-phosphoribosyl)imidazole-4-carboxamide => 5-Amino-1-(5-Phospho-D-ribosyl)imidazole-4-carboxamide + D-erythro-1-(Imidazol-4-yl)glycerol 3-phosphate + L-Glutamate + H+ in the cytosol. Imidazole-glycerol-3-phosphate synthase (EC 2.4.2.-, 4.1.3.-, 4.3.2.), encoded by HIS7.
- D-erythro-1-(Imidazol-4-yl)glycerol 3-phosphate => H2O + 3-(Imidazol-4-yl)-2-oxopropyl phosphate in the cytosol. Imidazoleglycerol-phosphate dehydratase (EC 4.2.1.19), encoded by HIS3.
- L-Glutamate + 3-(Imidazol-4-yl)-2-oxopropyl phosphate => 2-Oxoglutarate + L-Histidinol phosphate in the cytosol. Histidinol-phosphate transaminase (EC 2.6.1.9), encoded by HIS5.
- H2O + L-Histidinol phosphate => L-Histidinol + Phosphate in the cytosol. Histidinol-phosphatase (EC 3.1.3.15), encoded by HIS2.
- H2O + L-Histidinol + 2 Nicotinamide adenine dinucleotide => 3 H+ + L-Histidine + 2 Nicotinamide adenine dinucleotide - reduced in the cytosol. Histidinol dehydrogenase (EC 1.1.1.23), encoded by HIS4.
- S-Adenosyl-L-methionine + L-Histidine => N pai Methyl L histidine + S-Adenosyl-L-homocysteine + H+ in the cytosol. HnRNP arginine N methyltransferase (EC 2.1.1.-), encoded by HMT1.

Genes: DAL2, HMT1, HIS1, HIS4, HIS2, HIS5, HIS7, HIS3, HIS6, PRS2, PRS5, PRS4, PRS3, PRS1